One subsystem of 370_genome (pavan-kumar-s/community_modelling), a genome-scale metabolic model of an organism or community that the file does not name: 3 reactions.

- ATP + D-Fructose => H+ + ADP + D-fructose-6-phosphate in the cytosol. ATP:D-fructose 6-phosphotransferase (EC 2.7.1.4), no gene assigned.
- ATP + D-Fructose => H+ + ADP + 6-O-phosphonato-beta-D-fructofuranose in the cytosol. ATP:D-fructose 6-phosphotransferase (EC 2.7.1.4), no gene assigned.
- ATP + FRUCTOSE => H+ + ADP + 6-O-phosphonato-beta-D-fructofuranose in the cytosol. ATP:D-fructose 6-phosphotransferase (EC 2.7.1.4), no gene assigned.

Subsystem: sucrose degradation VII (sucrose 3-dehydrogenase)